One subsystem of Path2Models BMID000000140708, a genome-scale metabolic model of Brachybacterium faecium (strain ATCC 43885 / DSM 4810 / NCIB 9860): 6 reactions and 2 genes.
The model assigns no subsystems; reactions are grouped by the KEGG pathway of their KEGG reaction, so a group may be only a fragment of its pathway. Arrows are two-way because the pipeline did not curate directions.

1. salicylate,NADPH:oxygen oxidoreductase (5-hydroxylating), EC 1.14.13.-
   H2O + NADP(+) + 2,5-dihydroxybenzoate <-> H(+) + salicylate + dioxygen + NADPH  (intracellular)
   Genes: Bfae_01780

2. R06916, EC 1.14.13.-
   H2O + (1-naphthyl)methanol + NAD(+) <-> H(+) + NADH(2-) + dioxygen + 1-methylnaphthalene  (intracellular)
   Genes: Bfae_01780

3. 1-hydroxymethylnaphthalene:NAD+ oxidoreductase, EC 1.1.1.1
   H(+) + NADH(2-) + 1-naphthaldehyde <-> (1-naphthyl)methanol + NAD(+)  (intracellular)
   Genes: Bfae_07850

4. R06926, EC 1.14.13.-
   H2O + (2-naphthyl)methanol + NAD(+) <-> H(+) + NADH(2-) + dioxygen + 2-methylnaphthalene  (intracellular)
   Genes: Bfae_01780

5. (2-naphthyl)methanol:NAD+ oxidoreductase, EC 1.1.1.1, 1.1.1.90
   H(+) + NADH(2-) + 2-naphthaldehyde <-> (2-naphthyl)methanol + NAD(+)  (intracellular)
   Genes: Bfae_07850

6. R07709, EC 1.14.13.-
   H2O + NAD(+) + 2,5-dihydroxybenzoate <-> H(+) + NADH(2-) + salicylate + dioxygen  (intracellular)
   Genes: Bfae_01780

Genes: Bfae_01780, Bfae_07850

Subsystem: Naphthalene degradation